Flagellar assembly - Thermotoga sp. 2812B
KEGG pathway thq02040
Organism: Thermotoga sp. 2812B (Prokaryotes > Bacteria > Thermotogota > Thermotoga)
Genes are placed on KEGG's reference pathway by orthology. The organism may not use every step.
Class: Cellular Processes > Cell motility

## Genes
T2812B_07310: flagellar hook-basal body complex subunit FliE [K02408]
T2812B_03695: flagellar M-ring protein FliF [K02409]
fliG (T2812B_03700): flagellar motor switch protein G [K02410]
T2812B_03705: flagellar export/assembly protein [K02411]
T2812B_03710: flagellum-specific ATP synthase [K02412; EC 7.4.2.8]
T2812B_02135: flagellar export protein FliJ [K02413]
T2812B_01270: flagellar basal body-associated protein FliL [K02415]
T2812B_01265: flagellar motor switch protein FliM [K02416]
T2812B_01260: CheC, inhibitor of MCP methylation / FliN fusion protein [K02417]
T2812B_01165: hypothetical protein [K02418]
fliP (T2812B_01170): flagellar biosynthesis protein FliP [K02419]
T2812B_01175: flagellar biosynthetic protein FliQ [K02420]
T2812B_00090: flagellar biosynthetic protein FliR [K02421]
T2812B_00100: flagellar biosynthesis protein FlhA [K02400]
T2812B_00095: flagellar biosynthetic protein FlhB [K02401]
T2812B_06040: flagellar basal body P-ring biosynthesis protein FlgA [K02386]
T2812B_07320: flagellar basal-body rod protein FlgB [K02387]
T2812B_07315: flagellar basal-body rod protein FlgC [K02388]
T2812B_01295: flagellar hook capping protein [K02389]
T2812B_01290: flagellar hook-basal body protein [K02390]
T2812B_06050: hypothetical protein [K02391]
T2812B_06045: flagellar basal-body rod protein FlgG [K02392]
T2812B_06035: flagellar L-ring protein [K02393]
flgI (T2812B_06030): flagellar basal body P-ring protein [K02394]
T2812B_01480: mannosyl-glycoprotein endo-beta-N-acetylglucosamidase [K02395]
T2812B_04380: flagellar hook-associated protein FlgK [K02396]
T2812B_04385: flagellar hook-associated protein 3 [K02397]
T2812B_04140: flagellin [K02406]
T2812B_00855: flagellin [K02406]
T2812B_08385: flagellar hook-associated 2 domain-containing protein [K02407]
T2812B_08120: flagellar protein FliS [K02422]
T2812B_01280: motility protein A [K02556]
T2812B_01275: motility protein B [K02557]
T2812B_04370: anti-sigma-28 factor, FlgM [K02398]
T2812B_06935: RNA polymerase, sigma 70 subunit, RpoD subfamily protein [K03086]
T2812B_00130: RNA polymerase sigma-28 factor [K02405]
